AGORA2 Staphylococcus epidermidis VCU041: genome-scale metabolic model of Staphylococcus epidermidis VCU041 (version 2.01)
AGORA2 reconstructs the metabolism of human-associated microbes: drafts from KBase/ModelSEED refined with the DEMETER pipeline (Heinken et al. 2023, PMID 36658342).

The model has 1672 reactions, 1584 metabolites and 1142 genes. Metabolites by compartment: cytosol 1408, extracellular space 176.

Subsystems (reactions, genes):
- Exchange/demand reaction: 193, 125
- Glycerophospholipid metabolism: 173, 64
- Transport, extracellular: 169, 129
- Fatty acid synthesis: 120, 13
- Cell wall biosynthesis: 83, 53
- Nucleotide interconversion: 69, 50
- Valine, leucine, and isoleucine metabolism: 37, 32
- Arginine and proline metabolism: 36, 54
- Xenobiotics metabolism: 32, 32
- Glycolysis/gluconeogenesis: 31, 51
- Folate metabolism: 29, 28
- Pyruvate metabolism: 28, 46
- Ubiquinone and other terpenoid-quinone biosynthesis: 25, 12
- Methionine and cysteine metabolism: 24, 32
- Pentose phosphate pathway: 24, 32
- Pyrimidine synthesis: 23, 15
- Citric acid cycle: 22, 30
- Fatty acid oxidation: 22, 16
- Glycine, serine, alanine, and threonine metabolism: 22, 28
- Peptide metabolism: 18, 4
- Flavonoid, isoflavonoid, and polyphenol metabolism: 17, 16
- Reactions with no subsystem: 17, 27
- Miscellaneous: 15, 27
- Tryptophan metabolism: 14, 22
- Fructose and mannose metabolism: 14, 25
- Thiamine metabolism: 14, 26
- Lysine metabolism: 13, 18
- Pyrimidine catabolism: 13, 16
- Purine catabolism: 13, 15
- Histidine metabolism: 13, 17
- Vitamin B2 metabolism: 12, 14
- Phenylalanine metabolism: 12, 13
- NAD metabolism: 12, 11
- Vitamin B12 metabolism: 11, 7
- Aminosugar metabolism: 11, 17
- CoA synthesis: 11, 14
- Purine synthesis: 11, 14
- Alanine and aspartate metabolism: 11, 9
- Propanoate metabolism: 10, 17
- Glutathione metabolism: 10, 11
- Glutamate metabolism: 10, 13
- Biotin metabolism: 10, 12
- Terpenoid backbone biosynthesis: 10, 9
- Heme synthesis: 10, 9
- Beta-alanine metabolism: 9, 16
- Urea cycle: 9, 13
- Galactose metabolism: 8, 11
- Pentose and glucuronate interconversions: 8, 11
- Sulfur metabolism: 8, 15
- Vitamin B6 metabolism: 7, 10
- Glyoxylate and dicarboxylate metabolism: 7, 13
- Tyrosine metabolism: 7, 11
- Drug metabolism: 7, 5
- Squalene and cholesterol synthesis: 7, 17
- Inositol phosphate metabolism: 6, 5
- Butanoate metabolism: 5, 8
- Sphingolipid metabolism: 5, 4
- Starch and sucrose metabolism: 5, 5
- Nucleotide salvage pathway: 4, 7
- Phenylpropanoid biosynthesis: 4, 2
- Nucleotide sugar metabolism: 4, 7
- Cholesterol metabolism: 4, 4
- O-glycan degradation: 4, 1
- Vitamin A metabolism: 4, 6
- Selenoamino acid metabolism: 4, 7
- Unassigned: 4, 7
- Methane metabolism: 3, 3
- N-glycan degradation: 3, 2
- Tetrahydrobiopterin metabolism: 3, 3
- Bile acid metabolism: 3, 11
- Fatty acid biosynthesis: 3, 3
- Naphthalene degradation: 3, 1
- ROS detoxification: 3, 7
- Polycyclic aromatic hydrocarbon degradation: 2, 1
- Benzoate degradation: 2, 2
- Zeatin biosynthesis: 2, 2
- D-Arginine and D-ornithine metabolism: 2, 1
- Toluene degradation: 2, 4
- Aminobenzoate degradation: 2, 4
- Atrazine degradation: 2, 3
- C5-branched dibasic acid metabolism: 2, 4
- Oxidative phosphorylation: 2, 6
- tRNA Charging: 2, 3
- Geraniol degradation: 2, 5
- Bile acid synthesis: 2, 4
- Taurine and hypotaurine metabolism: 2, 3
- Histone phosphorylation: 2, 4
- Limonene and pinene degradation: 2, 2
- Nitrogen metabolism: 2, 1
- Isoquinoline alkaloid biosynthesis: 2, 3
- Others: 2, 4
- Plant polysaccharide degradation: 1, 1
- Indole alkaloid biosynthesis: 1, 1
- Steroid metabolism: 1, 3
- Nicotine degradation: 1, 1
- Glycosphingolipid metabolism: 1, 1
- Arachidonic acid metabolism: 1, 2
- Ubiquinone synthesis: 1, 1
- Biosynthesis of siderophore group nonribosomal peptides: 1, 1
- Lipopolysaccharide biosynthesis: 1, 2
- Cyanoamino acid metabolism: 1, 4
- Lipoate metabolism: 1, 1